model (segrelab/GEM-hot1a3): Pyrimidine metabolism
Organism: an organism or community that the file does not name
64 reactions and 33 genes.
The model file names no subsystems; reactions are grouped by the subsystem or pathway that their identifiers have in BiGG, VMH, KEGG or MetaCyc, so a group may be only a fragment of its pathway.

1. ATP:CMP phosphotransferase, EC 2.7.4.14, 2.7.4.25
   ATP + CMP + H+ <=> ADP + CDP  (cytosol)
   Genes: ACZ81_RS10675

2. CDP phosphohydrolase, EC 3.6.1.6, 3.6.1.5
   H2O + CDP => Phosphate + CMP + 2 H+  (cytosol)
   Genes: ACZ81_RS02160

3. 2'-Deoxycytidine diphosphate:oxidized-thioredoxin 2'-oxidoreductase, EC 1.17.4.1
   CDP + trdrd => H2O + dCDP + trdox  (cytosol)
   Genes: ACZ81_RS10700 and ACZ81_RS10705

4. ATP:dCDP phosphotransferase, EC 2.7.4.6
   ATP + dCDP <=> ADP + dCTP  (cytosol)
   Genes: ACZ81_RS13495

5. dCTP:cytidine 5'-phosphotransferase, EC 2.7.1.48
   dCTP + Cytidine <=> CMP + H+ + dCDP  (cytosol)
   Genes: ACZ81_RS16760

6. ATP:dCMP phosphotransferase, EC 2.7.4.14, 2.7.4.25
   ATP + H+ + dCMP <=> ADP + dCDP  (cytosol)
   Genes: ACZ81_RS10675

7. dCTP:uridine 5'-phosphotransferase, EC 2.7.1.48
   Uridine + dCTP <=> H+ + UMP + dCDP  (cytosol)
   Genes: ACZ81_RS16760

8. dATP:uridine 5'-phosphotransferase, EC 2.7.1.48
   dATP + Uridine <=> H+ + UMP + dADP  (cytosol)
   Genes: ACZ81_RS16760

9. Uridine 5'-monophosphate phosphohydrolase, EC 3.1.3.5
   H2O + UMP => Phosphate + Uridine  (cytosol)
   Genes: ACZ81_RS03135 or (ACZ81_RS04010 and ACZ81_RS02275)

10. dTTP:uridine 5'-phosphotransferase, EC 2.7.1.48
   Uridine + TTP => H+ + UMP + dTDP  (cytosol)
   Genes: ACZ81_RS16760

11. dGTP:uridine 5'-phosphotransferase, EC 2.7.1.48
   dGTP + Uridine <=> H+ + UMP + dGDP  (cytosol)
   Genes: ACZ81_RS16760

12. ATP:UMP phosphotransferase, EC 2.7.4.22, 2.7.4.14, 2.7.4.4
   ATP + H+ + UMP <=> ADP + UDP  (cytosol)
   Genes: ACZ81_RS04840

13. dUTP:uridine 5'-phosphotransferase, EC 2.7.1.48
   Uridine + dUTP <=> H+ + UMP + dUDP  (cytosol)
   Genes: ACZ81_RS16760

14. ITP:uridine 5'-phosphotransferase, EC 2.7.1.48
   ITP + Uridine <=> H+ + IDP + UMP  (cytosol)
   Genes: ACZ81_RS16760

15. ITP:cytidine 5'-phosphotransferase, EC 2.7.1.48
   ITP + Cytidine <=> CMP + H+ + IDP  (cytosol)
   Genes: ACZ81_RS16760

16. dUTP:cytidine 5'-phosphotransferase, EC 2.7.1.48
   dUTP + Cytidine <=> CMP + H+ + dUDP  (cytosol)
   Genes: ACZ81_RS16760

17. ATP:dUDP phosphotransferase, EC 2.7.4.6
   ATP + dUDP <=> ADP + dUTP  (cytosol)
   Genes: ACZ81_RS13495

18. ATP:dUMP phosphotransferase, EC 2.7.4.9, 2.7.4.4
   ATP + H+ + dUMP <=> ADP + dUDP  (cytosol)
   Genes: ACZ81_RS08590

19. dGTP:cytidine 5'-phosphotransferase, EC 2.7.1.48
   dGTP + Cytidine <=> CMP + H+ + dGDP  (cytosol)
   Genes: ACZ81_RS16760

20. ATP:dTDP phosphotransferase, EC 2.7.4.6
   ATP + dTDP <=> ADP + TTP  (cytosol)
   Genes: ACZ81_RS13495

21. dTTP:cytidine 5'-phosphotransferase, EC 2.7.1.48
   TTP + Cytidine => CMP + H+ + dTDP  (cytosol)
   Genes: ACZ81_RS16760

22. ATP:dTMP phosphotransferase, EC 2.7.4.9, 2.7.4.13, 2.7.4.12
   ATP + H+ + dTMP <=> ADP + dTDP  (cytosol)
   Genes: ACZ81_RS08590

23. UTP:uridine 5'-phosphotransferase, EC 2.7.1.48
   UTP + Uridine => UDP + H+ + UMP  (cytosol)
   Genes: ACZ81_RS16760

24. GTP:uridine 5'-phosphotransferase, EC 2.7.1.48
   GTP + Uridine => GDP + H+ + UMP  (cytosol)
   Genes: ACZ81_RS16760

25. ATP:uridine 5'-phosphotransferase, EC 2.7.1.48
   ATP + Uridine => ADP + H+ + UMP  (cytosol)
   Genes: ACZ81_RS16760

26. dATP:cytidine 5'-phosphotransferase, EC 2.7.1.48
   dATP + Cytidine <=> CMP + H+ + dADP  (cytosol)
   Genes: ACZ81_RS16760

27. dCTP aminohydrolase, EC 3.5.4.13
   H2O + H+ + dCTP => NH3 + dUTP  (cytosol)
   Genes: ACZ81_RS12115

28. ATP:CDP phosphotransferase, EC 2.7.4.6
   ATP + CDP <=> ADP + CTP  (cytosol)
   Genes: ACZ81_RS13495

29. CTP aminohydrolase, EC 3.5.4.13
   H2O + CTP + H+ => NH3 + UTP  (cytosol)
   Genes: ACZ81_RS12115

30. Uridine triphosphate pyrophosphohydrolase, EC 3.6.1.8, 3.6.1.19
   H2O + UTP => PPi + 2 H+ + UMP  (cytosol)
   Genes: ACZ81_RS03565

31. UTP:L-glutamine amido-ligase (ADP-forming), EC 6.3.4.2
   H2O + ATP + L-Glutamine + UTP => ADP + Phosphate + L-Glutamate + CTP + 2 H+  (cytosol)
   Genes: ACZ81_RS04580

32. CTP diphosphohydrolase (diphosphate-forming), EC 3.6.1.-, 3.6.1.65, 3.6.1.8
   H2O + CTP => PPi + CMP + 2 H+  (cytosol)
   Genes: ACZ81_RS03565

33. UTP:ammonia ligase(ADP-forming), EC 6.3.4.2
   ATP + NH3 + UTP => ADP + Phosphate + CTP + 2 H+  (cytosol)
   Genes: ACZ81_RS04580

34. UTP:cytidine 5'-phosphotransferase, EC 2.7.1.48
   UTP + Cytidine => UDP + CMP + H+  (cytosol)
   Genes: ACZ81_RS16760

35. ATP:UDP phosphotransferase, EC 2.7.4.6
   ATP + UDP <=> ADP + UTP  (cytosol)
   Genes: ACZ81_RS13495

36. ATP:2'-deoxy-5-hydroxymethylcytidine-5'-diphosphate phosphotransferase, EC 2.7.4.6
   ATP + 2'-Deoxy-5-hydroxymethylcytidine-5'-diphosphate => ADP + 2'-Deoxy-5-hydroxymethylcytidine-5'-triphosphate  (cytosol)
   Genes: ACZ81_RS13495

37. 2'-Deoxycytidine 5'-monophosphate phosphohydrolase, EC 3.1.3.-, 3.1.3.5
   H2O + dCMP => Phosphate + Deoxycytidine  (cytosol)
   Genes: ACZ81_RS03135 or (ACZ81_RS04010 and ACZ81_RS02275)

38. Deoxycytidine aminohydrolase, EC 3.5.4.14, 3.5.4.5
   H2O + H+ + Deoxycytidine => NH3 + Deoxyuridine  (cytosol)
   Genes: ACZ81_RS09645

39. ATP:deoxyuridine 5'-phosphotransferase, EC 2.7.1.21
   ATP + Deoxyuridine => ADP + H+ + dUMP  (cytosol)
   Genes: ACZ81_RS13960

40. 2'-Deoxyuridine 5'-monophosphate phosphohydrolase, EC 3.1.3.5
   H2O + dUMP => Phosphate + Deoxyuridine  (cytosol)
   Genes: ACZ81_RS03135 or (ACZ81_RS04010 and ACZ81_RS02275)

41. 5,10-Methylenetetrahydrofolate:dUMP C-methyltransferase, EC 2.1.1.45
   5-10-Methylenetetrahydrofolate + dUMP => dTMP + Dihydrofolate  (cytosol)
   Genes: ACZ81_RS02825

42. Thymidylate 5'-phosphohydrolase, EC 3.1.3.5, 3.1.3.35
   H2O + dTMP => Phosphate + Thymidine  (cytosol)
   Genes: ACZ81_RS03135 or (ACZ81_RS04010 and ACZ81_RS02275)

43. ATP:thymidine 5'-phosphotransferase, EC 2.7.1.21
   ATP + Thymidine => ADP + H+ + dTMP  (cytosol)
   Genes: ACZ81_RS13960

44. Orotidine-5'-phosphate:diphosphate phospho-alpha-D-ribosyl-transferase, EC 2.4.2.10
   PRPP + Orotate => PPi + H+ + Orotidylic acid  (cytosol)
   Genes: ACZ81_RS19750

45. orotidine-5'-phosphate carboxy-lyase (UMP-forming), EC 4.1.1.23
   H+ + Orotidylic acid => CO2 + UMP  (cytosol)
   Genes: ACZ81_RS10640

46. (S)-Dihydroorotate amidohydrolase, EC 3.5.2.3
   H2O + S-Dihydroorotate <=> H+ + N-Carbamoyl-L-aspartate  (cytosol)
   Genes: ACZ81_RS18105

47. Cytidine-5'-monophosphate phosphohydrolase, EC 3.1.3.91, 3.1.3.5
   H2O + CMP => Phosphate + Cytidine  (cytosol)
   Genes: ACZ81_RS03135 or (ACZ81_RS04010 and ACZ81_RS02275)

48. GTP:cytidine 5'-phosphotransferase, EC 2.7.1.48, 2.7.1.-
   GTP + Cytidine => GDP + CMP + H+  (cytosol)
   Genes: ACZ81_RS16760

49. ATP:cytidine 5'-phosphotransferase, EC 2.7.1.48, 2.7.1.-, 2.7.1.213
   ATP + Cytidine => ADP + CMP + H+  (cytosol)
   Genes: ACZ81_RS16760

50. Cytidine aminohydrolase, EC 3.5.4.5
   H2O + H+ + Cytidine => NH3 + Uridine  (cytosol)
   Genes: ACZ81_RS09645

51. UMP:diphosphate phospho-alpha-D-ribosyltransferase, EC 2.4.2.9
   Uracil + PRPP => PPi + H+ + UMP  (cytosol)
   Genes: ACZ81_RS13980

52. P1,P4-bis(5'-uridyl)-tetraphosphate uridylohydrolase, EC 3.6.1.17
   H2O + UppppU => UTP + H+ + UMP  (cytosol)
   Genes: ACZ81_RS03310

53. UDP phosphohydrolase, EC 3.6.1.6, 3.6.1.5
   H2O + UDP => Phosphate + 2 H+ + UMP  (cytosol)
   Genes: ACZ81_RS02160

54. hydrogen-carbonate:L-glutamine amido-ligase (ADP-forming, carbamate-phosphorylating), EC 6.3.5.5
   H2O + 2 ATP + L-Glutamine + H2CO3 => 2 ADP + Phosphate + L-Glutamate + 2 H+ + Carbamoylphosphate  (cytosol)
   Genes: ACZ81_RS07090 and ACZ81_RS07085

55. Carbamoyl-phosphate:L-aspartate carbamoyltransferase, EC 2.1.3.2
   L-Aspartate + Carbamoylphosphate => Phosphate + H+ + N-Carbamoyl-L-aspartate  (cytosol)
   Genes: ACZ81_RS01845

56. Cytidine-5'-monophosphate phosphoribohydrolase, EC 3.2.2.10
   H2O + CMP <=> ribose-5-phosphate + Cytosine  (cytosol)
   Genes: ACZ81_RS04755

57. 2'-Deoxyuridine 5'-diphosphate:oxidized-thioredoxin 2'-oxidoreductase, EC 1.17.4.1
   UDP + trdrd => H2O + dUDP + trdox  (cytosol)
   Genes: ACZ81_RS10700 and ACZ81_RS10705

58. NADPH:oxidized-thioredoxin oxidoreductase, EC 1.6.4.5, 1.8.1.9
   NADP + trdrd => NADPH + H+ + trdox  (cytosol)
   Genes: ACZ81_RS09235 and ACZ81_RS10900

59. Ureidoacrylate amidohydrolase, EC 3.5.1.110
   H2O + (2Z)-3-(carbamoylamino)prop-2-enoate => H+ + Carbamate + (2Z)-3-aminoprop-2-enoate  (cytosol)
   Genes: ACZ81_RS16605

60. (Z)-3-ureidoacrylate-peracid amidohydrolase, EC 3.5.1.-, 3.5.1.110
   H2O + (2Z)-3-(carbamoylamino)prop-2-eneperoxoic acid <=> H+ + Carbamate + (2Z)-3-aminoprop-2-eneperoxoic acid  (cytosol)
   Genes: ACZ81_RS16605

61. R09983, EC 3.5.1.-
   H2O + H+ + (2Z)-3-aminoprop-2-enoate <=> NH3 + 3-Oxopropanoate  (cytosol)
   Genes: ACZ81_RS16595

62. 3-hydroxypropionate:NADP+ oxidoreductase, EC 1.1.1.-, 1.1.1.298
   NADP + Hydracrylic acid <=> NADPH + H+ + 3-Oxopropanoate  (cytosol)
   Genes: ACZ81_RS16590

63. R09982
   (2Z)-3-aminoprop-2-enoate => (2Z)-3-aminoprop-2-eneperoxoic acid  (cytosol)
   Genes: ACZ81_RS16600

64. uracil,FMNH2:oxygen oxidoreductase (uracil hydroxylating, ring-opening), EC 1.14.99.46
   O2 + Uracil + FMNH2 => FMN + (2Z)-3-(carbamoylamino)prop-2-eneperoxoic acid  (cytosol)
   Genes: ACZ81_RS16610

Genes: ACZ81_RS10675, ACZ81_RS13495, ACZ81_RS16760, ACZ81_RS03135, ACZ81_RS04010, ACZ81_RS02275, ACZ81_RS10640, ACZ81_RS19750, ACZ81_RS18105, ACZ81_RS03565, ACZ81_RS13960, ACZ81_RS02160, ACZ81_RS13980, ACZ81_RS04580, ACZ81_RS01845, ACZ81_RS03310, ACZ81_RS12115, ACZ81_RS07090, ACZ81_RS07085, ACZ81_RS08590, ACZ81_RS09645, ACZ81_RS04755, ACZ81_RS10700, ACZ81_RS10705, ACZ81_RS04840, ACZ81_RS09235, ACZ81_RS10900, ACZ81_RS02825, ACZ81_RS16605, ACZ81_RS16610, ACZ81_RS16595, ACZ81_RS16590, ACZ81_RS16600